One subsystem of AGORA2 Salmonella enterica subsp enterica serovar Agona str 19 F 03, a genome-scale metabolic model of Salmonella enterica subsp enterica serovar Agona str 19 F 03, version 2.01: 18 reactions and 9 genes.

- L-alanyl-L-aspartate + Water <=> L-alanine + L-aspartate in the cytosol. Hydrolysis of L-alanyl-L-aspartate (EC 3.4.11.23), encoded by (SA19_RS26325 or WP_001018214.1) or SA19_RS26980 or SA19_RS18285 or SA19_RS24850 or SA19_RS14455 or (WP_000133541.1 or SA19_RS10495) or (SA19_RS23290 or SA19_RS14455). MetaNetX MNXR63966.
- L-alanyl-L-glutamine + Water <=> L-alanine + L-glutamine in the cytosol. Hydrolysis of L-alanyl-L-glutamine (EC 3.4.11.23), encoded by (WP_001018214.1 or SA19_RS26325) or SA19_RS26980 or SA19_RS18285 or SA19_RS24850 or SA19_RS14455 or (WP_000133541.1 or SA19_RS10495) or (SA19_RS14455 or SA19_RS23290). MetaNetX MNXR63967.
- L-alanyl-L-glutamate + Water <=> L-alanine + L-glutamate in the cytosol. Hydrolysis of L-alanyl-L-glutamate (EC 3.4.11.23), encoded by (SA19_RS26325 or WP_001018214.1) or SA19_RS26980 or SA19_RS18285 or SA19_RS24850 or SA19_RS14455 or (WP_000133541.1 or SA19_RS10495) or (SA19_RS14455 or SA19_RS23290). MetaNetX MNXR46338.
- L-alanylglycine + Water <=> L-alanine + Glycine in the cytosol. Hydrolysis of L-alanylglycine (EC 3.4.11.23), encoded by (SA19_RS26325 or WP_001018214.1) or SA19_RS26980 or SA19_RS18285 or SA19_RS24850 or SA19_RS14455 or (SA19_RS10495 or WP_000133541.1) or (SA19_RS23290 or SA19_RS14455). MetaNetX MNXR63968.
- L-alanyl-L-histidine + Water <=> L-alanine + L-histidine in the cytosol. Hydrolysis of L-alanyl-L-histidine (EC 3.4.11.23), encoded by (WP_001018214.1 or SA19_RS26325) or SA19_RS26980 or SA19_RS18285 or SA19_RS24850 or SA19_RS14455 or (SA19_RS10495 or WP_000133541.1) or (SA19_RS14455 or SA19_RS23290). MetaNetX MNXR63969.
- L-alanyl-L-leucine + Water <=> L-alanine + L-leucine in the cytosol. Hydrolysis of L-alanyl-L-leucine (EC 3.4.11.23), encoded by (SA19_RS26325 or WP_001018214.1) or SA19_RS26980 or SA19_RS18285 or SA19_RS24850 or SA19_RS14455 or (SA19_RS10495 or WP_000133541.1) or (SA19_RS14455 or SA19_RS23290). MetaNetX MNXR14387.
- L-alanyl-L-threonine + Water <=> L-alanine + L-threonine in the cytosol. Hydrolysis of L-alanyl-L-threonine (EC 3.4.11.23), encoded by (WP_001018214.1 or SA19_RS26325) or SA19_RS26980 or SA19_RS18285 or SA19_RS24850 or SA19_RS14455 or (WP_000133541.1 or SA19_RS10495) or (SA19_RS14455 or SA19_RS23290). MetaNetX MNXR80879.
- Water + L-methionyl-L-alanine <=> L-alanine + L-methionine in the cytosol. Hydrolysis of L-methionyl-L-alanine (EC 3.4.11.23), encoded by (WP_001018214.1 or SA19_RS26325) or SA19_RS26980 or SA19_RS18285 or SA19_RS24850 or SA19_RS14455 or (WP_000133541.1 or SA19_RS10495) or (SA19_RS14455 or SA19_RS23290). MetaNetX MNXR80876.
- Glycyl-L-methionine + Water <=> Glycine + L-methionine in the cytosol. Hydrolysis of Glycyl-L-methionine (EC 3.4.11.23), encoded by (WP_001018214.1 or SA19_RS26325) or SA19_RS26980 or SA19_RS18285 or SA19_RS24850 or SA19_RS14455 or (WP_000133541.1 or SA19_RS10495) or (SA19_RS23290 or SA19_RS14455). MetaNetX MNXR63965.
- Glycyl-L-asparagine + Water <=> L-asparagine + Glycine in the cytosol. Hydrolysis of Glycyl-L-asparagine (EC 3.4.11.23), encoded by (WP_001018214.1 or SA19_RS26325) or SA19_RS26980 or SA19_RS18285 or SA19_RS24850 or SA19_RS14455 or (WP_000133541.1 or SA19_RS10495) or (SA19_RS23290 or SA19_RS14455). MetaNetX MNXR63971.
- Glycyl-L-aspartate + Water <=> L-aspartate + Glycine in the cytosol. Hydrolysis of Glycyl-L-aspartate (EC 3.4.11.23), encoded by (WP_001018214.1 or SA19_RS26325) or SA19_RS26980 or SA19_RS18285 or SA19_RS24850 or SA19_RS14455 or (SA19_RS10495 or WP_000133541.1) or (SA19_RS14455 or SA19_RS23290). MetaNetX MNXR63975.
- Glycyl-L-glutamine + Water <=> L-glutamine + Glycine in the cytosol. Hydrolysis of Glycyl-L-glutamine (EC 3.4.11.23), encoded by (WP_001018214.1 or SA19_RS26325) or SA19_RS26980 or SA19_RS18285 or SA19_RS24850 or SA19_RS14455 or (WP_000133541.1 or SA19_RS10495) or (SA19_RS14455 or SA19_RS23290). MetaNetX MNXR63972.
- Glycyl-L-glutamate + Water <=> L-glutamate + Glycine in the cytosol. Hydrolysis of Glycyl-L-glutamate (EC 3.4.11.23), encoded by (SA19_RS26325 or WP_001018214.1) or SA19_RS26980 or SA19_RS18285 or SA19_RS24850 or SA19_RS14455 or (SA19_RS10495 or WP_000133541.1) or (SA19_RS14455 or SA19_RS23290). MetaNetX MNXR63973.
- Glycylleucine + Water <=> Glycine + L-leucine in the cytosol. Hydrolysis of Glycylleucine (EC 3.4.11.2), encoded by (WP_001018214.1 or SA19_RS26325) or SA19_RS26980 or SA19_RS18285 or SA19_RS24850 or SA19_RS14455 or (SA19_RS10495 or WP_000133541.1) or (SA19_RS23290 or SA19_RS14455). MetaNetX MNXR100349.
- Glycylphenylalanine + Water <=> Glycine + L-phenylalanine in the cytosol. Hydrolysis of Glycylphenylalanine (EC 3.4.11.2), encoded by (SA19_RS26325 or WP_001018214.1) or SA19_RS26980 or SA19_RS18285 or SA19_RS24850 or SA19_RS14455 or (SA19_RS10495 or WP_000133541.1) or (SA19_RS23290 or SA19_RS14455). MetaNetX MNXR100357.
- Glycylproline + Water <=> Glycine + L-proline in the cytosol. Hydrolysis of Prolylglycine (EC 3.4.13.18), encoded by (SA19_RS26325 or WP_001018214.1) or SA19_RS26980 or SA19_RS18285 or SA19_RS24850 or SA19_RS14455 or (SA19_RS10495 or WP_000133541.1) or (SA19_RS14455 or SA19_RS23290). MetaNetX MNXR100360.
- Glycyl-L-tyrosine + Water <=> Glycine + L-tyrosine in the cytosol. Hydrolysis of Glycyl-L-tyrosine (EC 3.4.11.23), encoded by (SA19_RS26325 or WP_001018214.1) or SA19_RS26980 or SA19_RS18285 or SA19_RS24850 or SA19_RS14455 or (WP_000133541.1 or SA19_RS10495) or (SA19_RS23290 or SA19_RS14455). MetaNetX MNXR29607.
- Gly-Cys + Water => L-cysteine + Glycine in the cytosol. Gly-Cys aminopeptidase, encoded by (WP_001018214.1 or SA19_RS26325) or SA19_RS26980 or SA19_RS18285 or SA19_RS24850 or SA19_RS14455 or (WP_000133541.1 or SA19_RS10495) or (SA19_RS23290 or SA19_RS14455). MetaNetX MNXR29604.

Genes: SA19_RS26325, WP_001018214.1, SA19_RS26980, SA19_RS18285, SA19_RS24850, SA19_RS14455, WP_000133541.1, SA19_RS10495, SA19_RS23290

Subsystem: Peptide metabolism